Cardiolipin Biosynthesis CL(i-12:0/14:0/i-24:0/25:0) (SMP0310401)

Organism: Mus musculus
Category: Metabolite Pathway / Metabolic

Summary:
Cardiolipin (CL) is an important component of the inner mitochondrial membrane where it constitutes about 20% of the total lipid composition. It is essential for the optimal function of numerous enzymes that are involved in mitochondrial energy metabolism (Wikipedia). Cardiolipin biosynthesis occurs mainly in the mitochondria, but there also exists an alternative synthesis route for CDP-diacylglycerol that takes place in the endoplasmic reticulum. This second route may supplement this pathway. All membrane-localized enzymes are coloured dark green in the image. First, dihydroxyacetone phosphate (or glycerone phosphate) from glycolysis is used by the cytosolic enzyme glycerol-3-phosphate dehydrogenase [NAD(+)] to synthesize sn-glycerol 3-phosphate. Second, the mitochondrial outer membrane enzyme glycerol-3-phosphate acyltransferase esterifies an acyl-group to the sn-1 position of sn-glycerol 3-phosphate to form 1-acyl-sn-glycerol 3-phosphate (lysophosphatidic acid or LPA). Third, the enzyme 1-acyl-sn-glycerol-3-phosphate acyltransferase converts LPA into phosphatidic acid (PA or 1,2-diacyl-sn-glycerol 3-phosphate) by esterifying an acyl-group to the sn-2 position of the glycerol backbone. PA is then transferred to the inner mitochondrial membrane to continue cardiolipin synthesis. Fourth, magnesium-dependent phosphatidate cytidylyltransferase catalyzes the conversion of PA into CDP-diacylglycerol. Fifth, CDP-diacylglycerol--glycerol-3-phosphate 3-phosphatidyltransferase synthesizes phosphatidylglycerophosphate (PGP). Sixth, phosphatidylglycerophosphatase and protein-tyrosine phosphatase dephosphorylates PGP to form phosphatidylglycerol (PG). Last, cardiolipin synthase catalyzes the synthesis of cardiolipin by transferring a phosphatidyl group from a second CDP-diacylglycerol to PG. It requires a divalent metal cation cofactor.

References:
PMID 3027100, PMID 3755721, PMID 3015943, PMID 1721057, PMID 16682971, PMID 16141072